Citrate cycle (TCA cycle) in an organism or community that the file does not name
Subsystem of KG3 (YunliEricHsieh/IMIC), a genome-scale metabolic model of an organism or community that the file does not name. It holds 11 reactions and 8 genes.
The model file names no subsystems; reactions are grouped by the subsystem or pathway that their identifiers have in BiGG, VMH, KEGG or MetaCyc, so a group may be only a fragment of its pathway.

1. Pyruvate:carbon-dioxide ligase (ADP-forming) (rxn00250_c0), EC 6.4.1.1
   ATP + Pyruvate + H2CO3 <=> ADP + Phosphate + Oxaloacetate + H+  (cytosol)
   Genes: gene-HLX45_07255

2. (S)-malate:NAD+ oxidoreductase (rxn00248_c0), EC 1.1.1.299, 1.1.1.37
   NAD + L-Malate <=> NADH + Oxaloacetate + H+  (cytosol)
   Genes: gene-HLX45_00085

3. acetyl-CoA:oxaloacetate C-acetyltransferase (thioester-hydrolysing) (rxn00256_c0), EC 2.3.3.3, 4.1.3.7, 2.3.3.16, 2.3.3.1
   H2O + Acetyl-CoA + Oxaloacetate => CoA + H+ + Citrate  (cytosol)
   Genes: gene-HLX45_00095

4. citrate hydro-lyase (cis-aconitate-forming) (rxn00974_c0), EC 4.2.1.3, 4.2.1.4
   Citrate <=> H2O + cis-Aconitate  (cytosol)
   Genes: gene-HLX45_15110

5. isocitrate hydro-lyase (cis-aconitate-forming) (rxn01388_c0), EC 4.2.1.3
   Isocitrate <=> H2O + cis-Aconitate  (cytosol)
   Genes: gene-HLX45_15110

6. Succinate:CoA ligase (ADP-forming) (rxn00285_c0), EC 6.2.1.5
   ATP + CoA + Succinate <=> ADP + Phosphate + Succinyl-CoA  (cytosol)
   Genes: gene-HLX45_14790

7. (S)-malate hydro-lyase (fumarate-forming) (rxn00799_c0), EC 4.2.1.2
   L-Malate <=> H2O + Fumarate  (cytosol)
   Genes: gene-HLX45_12075

8. Isocitrate:NADP+ oxidoreductase (decarboxylating) (rxn01387_c0), EC 1.1.1.42
   NADP + Isocitrate <=> NADPH + H+ + Oxalosuccinate  (cytosol)
   Genes: gene-HLX45_00090

9. oxalosuccinate carboxy-lyase (2-oxoglutarate-forming) (rxn00199_c0), EC 1.1.1.42, 4.1.1.-
   H+ + Oxalosuccinate => CO2 + 2-Oxoglutarate  (cytosol)
   Genes: gene-HLX45_00090

10. 2-Oxoglutarate:Thiamin diphosphate 2-oxidoreductase(decarboxylating (rxn00441_c0), EC 1.2.4.2
   2-Oxoglutarate + TPP + H+ => CO2 + 3-Carboxy-1-hydroxypropyl-ThPP  (cytosol)
   Genes: gene-HLX45_13090

11. 3-Carboxy-1-hydroxypropyl-ThPP:lipoamde (rxn02376_c0), EC 1.2.4.2
   Lipoamide + 3-Carboxy-1-hydroxypropyl-ThPP <=> TPP + S-Succinyldihydrolipoamide  (cytosol)
   Genes: gene-HLX45_13090